Generated by homology with MetaCyc database (JunGeng/Microbiota-D3): L-histidine biosynthesis
Organism: Collinsella aerofaciens ATCC 25986
5 reactions and 5 genes.

reaction | equation | compartment | EC | gene rule | PMID
histidinol dehydrogenase | histidinol + NAD+ <-> histidinal + NADH + H+ | system | - | hisD [WP_006235886.1] | 8037463, 22303266
histidinol dehydrogenase;histidinal dehydrogenase | histidinal + NAD+ + H2O -> L-histidine + NADH + 2 H+ | system | - | hisD [WP_006235886.1] | 8037463, 22303266
N1-((5'-phosphoribosyl)-formimino)-5-iminoimidazole-4-carboxyamide ribonucleotide isomerase;1-(5-phosphoribosyl)-5-[(5-phosphoribosylamino)methylideneamino]imidazole-4-carboxamide isomerase;phosphoribosyl-formimino-5-aminoimidazole-4-carboxamide ribonucleotide isomerase | 1-(5-phospho-beta-D-ribosyl)-5-[(5-phosphoribosylamino)methylideneamino]imidazole-4-carboxamide -> phosphoribulosylformimino-AICAR-phosphate | system | 5.3.1.16 | GXM19_RS06870 [WP_006235890.1] | -
imidazole-glycerol-phosphate synthase;imidazole glycerol phosphate synthase | L-glutamine + phosphoribulosylformimino-AICAR-phosphate -> 5-amino-1-(5-phospho-D-ribosyl)imidazole-4-carboxamide + D-erythro-imidazole-glycerol-phosphate + L-glutamate + H+ | system | 4.3.2.10 | hisF [WP_006235891.1] or GXM19_RS06875 [WP_040359809.1] | -
imidazoleglycerol-phosphate dehydratase;imidazoleglycerolphosphate dehydratase;imidazoleglycerol phosphate dehydratase | D-erythro-imidazole-glycerol-phosphate -> imidazole acetol-phosphate + H2O | system | 4.2.1.19 | hisB [WP_006235888.1] | -

Genes: hisB, hisD, hisF, GXM19_RS06875, GXM19_RS06870